One subsystem of Path2Models BMID000000141685, a genome-scale metabolic model of Vibrio furnissii (strain DSM 14383 / NCTC 11218): 41 reactions and 92 genes.
The model assigns no subsystems; reactions are grouped by the KEGG pathway of their KEGG reaction, so a group may be only a fragment of its pathway. Arrows are two-way because the pipeline did not curate directions.

- D-fructofuranose 1,6-bisphosphate(4-) <=> D-glyceraldehyde 3-phosphate + glycerone phosphate in the intracellular. D-fructose-1,6-bisphosphate D-glyceraldehyde-3-phosphate-lyase (glycerone-phosphate-forming) (EC 4.1.2.13), encoded by vfu_A03035 or MetaCyc_GHFS_2997_MONOMER.
- H(+) + NADH(2-) + 3-phosphonato-D-glyceroyl phosphate(4-) <=> D-glyceraldehyde 3-phosphate + NAD(+) + phosphate in the intracellular. D-glyceraldehyde-3-phosphate:NAD+ oxidoreductase (phosphorylating) (EC 1.2.1.12, 1.2.1.13, 1.2.1.59), encoded by vfu_A00452 or vfu_A02488 or vfu_B01301.
- glycerone phosphate <=> D-glyceraldehyde 3-phosphate in the intracellular. D-glyceraldehyde-3-phosphate aldose-ketose-isomerase (EC 5.3.1.1), encoded by vfu_A00596 or MetaCyc_GHFS_600_MONOMER.
- H(+) + 3-phosphonato-D-glyceroyl phosphate(4-) + NADPH <=> NADP(+) + D-glyceraldehyde 3-phosphate + phosphate in the intracellular. D-glyceraldehyde-3-phosphate:NADP+ oxidoreductase (phosphorylating) (EC 1.2.1.13, 1.2.1.59), encoded by vfu_A00452 or vfu_A02488 or vfu_B01301 or MetaCyc_GHFS_4358_MONOMER or MetaCyc_GHFS_2455_MONOMER.
- H2O + NADP(+) + D-glyceraldehyde 3-phosphate <=> 2 H(+) + 3-phospho-D-glycerate + NADPH in the intracellular. D-glyceraldehyde 3-phosphate:NADP+ oxidoreductase (EC 1.2.1.9), encoded by MetaCyc_GHFS_4358_MONOMER or MetaCyc_GHFS_2455_MONOMER.
- 3-phospho-D-glycerate <=> 2-phospho-D-glycerate in the intracellular. 2-Phospho-D-glycerate 2,3-phosphomutase (EC 5.4.2.1, 5.4.2.4), encoded by vfu_A00030 or vfu_A02108 or vfu_B01414 or MetaCyc_GHFS_36_MONOMER.
- H2O + phosphoenolpyruvate <=> 2-phospho-D-glycerate in the intracellular. 2-phospho-D-glycerate hydro-lyase (phosphoenolpyruvate-forming) (EC 4.2.1.11), encoded by vfu_A00846 or MetaCyc_GHFS_846_MONOMER.
- 3-phosphonato-D-glyceroyl phosphate(4-) + ADP <=> 3-phospho-D-glycerate + ATP in the intracellular. ATP:3-phospho-D-glycerate 1-phosphotransferase (EC 2.7.2.3), encoded by vfu_A03036 or MetaCyc_GHFS_2998_MONOMER.
- 2 H(+) + 3-phospho-D-glycerate + 2 reduced ferredoxin <=> 2 oxidized ferredoxin + H2O + D-glyceraldehyde 3-phosphate in the intracellular. D-glyceraldehyde-3-phosphate:ferredoxin oxidoreductase (EC 1.2.7.5, 1.2.7.6), no gene assigned.
- H(+) + CO(2) + reduced ferredoxin + acetyl-CoA(4-) <=> CoA + oxidized ferredoxin + pyruvate in the intracellular. pyruvate:ferredoxin 2-oxidoreductase (CoA-acetylating) (EC 1.2.7.-, 1.2.7.1), encoded by vfu_A00327 or vfu_A00880 or vfu_A00881 or vfu_A00882 or vfu_A02584 or vfu_B00911 or vfu_B01463 or vfu_B01464 or vfu_B01465.
- H(+) + H(+) + pyruvate + Thiamine diphosphate <=> CO(2) + 2-Hydroxyethyl-ThPP in the intracellular. pyruvate:thiamin diphosphate acetaldehydetransferase (decarboxylating) (EC 1.2.4.1, 2.2.1.6, 4.1.1.1), encoded by vfu_A00880 or vfu_B01464 or vfu_B01465 or vfu_A00288 or vfu_A00289 or vfu_A00814 or vfu_A00815 or vfu_A00881 or vfu_A00882 or vfu_B00911 or vfu_B01463 or MetaCyc_GHFS_4513_MONOMER or MetaCyc_GHFS_4514_MONOMER or MetaCyc_GHFS_880_MONOMER.
- H(+) + [Dihydrolipoyllysine-residue acetyltransferase] S-acetyldihydrolipoyllysine + Thiamine diphosphate <=> 2-Hydroxyethyl-ThPP + Enzyme N6-(lipoyl)lysine in the intracellular. R03270 (EC 1.2.4.1), encoded by vfu_A00880 or vfu_B01464 or vfu_B01465 or vfu_A00881 or vfu_A00882 or vfu_B00911 or vfu_B01463.
- H(+) + NADH(2-) + Enzyme N6-(lipoyl)lysine <=> dihydrolipoylprotein + NAD(+) in the intracellular. enzyme N6-(dihydrolipoyl)lysine:NAD+ oxidoreductase (EC 1.8.1.4), encoded by vfu_A00882 or vfu_B00911 or vfu_A01234 or vfu_A01235 or vfu_A00880 or vfu_A00881 or vfu_B01463 or vfu_B01464 or vfu_B01465.
- dihydrolipoylprotein + acetyl-CoA(4-) <=> CoA + [Dihydrolipoyllysine-residue acetyltransferase] S-acetyldihydrolipoyllysine in the intracellular. acetyl-CoA:enzyme N6-(dihydrolipoyl)lysine S-acetyltransferase (EC 2.3.1.12), encoded by vfu_A00881 or vfu_B01463 or vfu_A00880 or vfu_A00882 or vfu_B00911 or vfu_B01464 or vfu_B01465.
- H2O + acetaldehyde + NAD(+) <=> 2 H(+) + NADH(2-) + acetate in the intracellular. Acetaldehyde:NAD+ oxidoreductase (EC 1.17.1.4, 1.2.1.18, 1.2.1.19, 1.2.1.21, 1.2.1.22, 1.2.1.24, 1.2.1.28, 1.2.1.3, 1.2.1.31, 1.2.1.32, 1.2.1.36, 1.2.1.39, 1.2.1.41, 1.2.1.46, 1.2.1.47, 1.2.1.48, 1.2.1.5, 1.2.1.69, 1.2.1.8, 1.5.1.12), encoded by vfu_B00564 or MetaCyc_GHFS_3151_MONOMER or MetaCyc_GHFS_3665_MONOMER or MetaCyc_GHFS_4034_MONOMER or MetaCyc_GHFS_343_MONOMER or MetaCyc_GHFS_1311_MONOMER or MetaCyc_GHFS_1960_MONOMER or MetaCyc_GHFS_2153_MONOMER.
- diphosphate(3-) + AMP + acetyl-CoA(4-) <=> CoA + acetate + ATP in the intracellular. Acetate:CoA ligase (AMP-forming) (EC 6.2.1.1), encoded by vfu_A00066 or MetaCyc_GHFS_3746_MONOMER or MetaCyc_GHFS_79_MONOMER.
- H2O + NADP(+) + acetaldehyde <=> 2 H(+) + acetate + NADPH in the intracellular. Acetaldehyde:NADP+ oxidoreductase (EC 1.2.1.3, 1.2.1.4, 1.2.1.5), encoded by vfu_B00564 or MetaCyc_GHFS_1311_MONOMER or MetaCyc_GHFS_1960_MONOMER.
- CoA + acetate + ATP <=> acetyl-CoA(4-) + ADP + phosphate in the intracellular. Acetate:CoA ligase (ADP-forming) (EC 6.2.1.13), encoded by vfu_A00066 or MetaCyc_GHFS_3746_MONOMER or MetaCyc_GHFS_79_MONOMER.
- H(+) + NADH(2-) + acetaldehyde <=> ethanol + NAD(+) in the intracellular. ethanol:NAD+ oxidoreductase (EC 1.1.1.1, 1.1.1.6, 1.1.1.71, 1.1.1.78), encoded by vfu_A01296 or vfu_A02719 or vfu_B01416 or MetaCyc_GHFS_4467_MONOMER or MetaCyc_GHFS_4498_MONOMER or MetaCyc_GHFS_1311_MONOMER.
- H(+) + NADPH + acetaldehyde <=> ethanol + NADP(+) in the intracellular. Ethanol:NADP+ oxidoreductase (EC 1.1.1.1, 1.1.1.184, 1.1.1.191, 1.1.1.2, 1.1.1.21, 1.1.1.215, 1.1.1.263, 1.1.1.265, 1.1.1.283, 1.1.1.71, 1.1.1.72, 1.1.1.79, 1.1.1.91), encoded by vfu_A01296 or vfu_A02719 or vfu_B01416.
- 2 H(+) + 2 ferrocytochrome c + acetaldehyde <=> 2 ferricytochrome c + ethanol in the intracellular. ethanol:cytochrome c oxidoreductase (EC 1.1.2.8), encoded by vfu_A01296 or vfu_A02719 or vfu_B01416.
- 2 H(+) + 2 a reduced cytochrome cL + acetaldehyde <=> ethanol + 2 Cytochrome cL in the intracellular. ethanol:cytochrome c oxidoreductase (EC 1.1.2.7), encoded by vfu_A01296 or vfu_A02719 or vfu_B01416.
- H(+) + NADH(2-) + pyruvate <=> (S)-lactate + NAD(+) in the intracellular. (S)-Lactate:NAD+ oxidoreductase (EC 1.1.1.27), encoded by vfu_A01845 or vfu_B00815 or MetaCyc_GHFS_3690_MONOMER or MetaCyc_GHFS_3900_MONOMER or MetaCyc_GHFS_1836_MONOMER.
- CO(2) + ADP + phosphoenolpyruvate <=> ATP + oxaloacetate in the intracellular. ATP:oxaloacetate carboxy-lyase (transphosphorylating;phosphoenolpyruvate-forming) (EC 4.1.1.49), encoded by vfu_A00506 or vfu_A00618 or MetaCyc_GHFS_517_MONOMER or MetaCyc_GHFS_622_MONOMER.
- H(+) + oxaloacetate + GTP <=> CO(2) + GDP(2-) + phosphoenolpyruvate in the intracellular. GTP:oxaloacetate carboxy-lyase (adding GTP;phosphoenolpyruvate-forming) (EC 4.1.1.32), encoded by vfu_A00506 or vfu_A00618 or MetaCyc_GHFS_517_MONOMER or MetaCyc_GHFS_622_MONOMER.
- H(+) + CO(2) + phosphoenolpyruvate + IDP <=> ITP(3-) + oxaloacetate in the intracellular. ITP:oxaloacetate carboxy-lyase (adding ITP; phosphoenolpyruvate-forming) (EC 4.1.1.32, 4.1.1.49), encoded by vfu_A00506 or vfu_A00618.
- pyruvate + ATP <=> H(+) + ADP + phosphoenolpyruvate in the intracellular. ATP:pyruvate 2-O-phosphotransferase (EC 2.7.1.40), encoded by vfu_A01324 or vfu_A03026 or vfu_A02779 or vfu_A01946 or vfu_B00818 or MetaCyc_GHFS_1338_MONOMER or MetaCyc_GHFS_2988_MONOMER.
- H(+) + D-fructofuranose 1,6-bisphosphate(4-) + ADP <=> ATP + beta-D-fructofuranose 6-phosphate(2-) in the intracellular. ATP:D-fructose-6-phosphate 1-phosphotransferase (EC 2.7.1.11), encoded by vfu_A00576 or vfu_A00577 or vfu_A00720 or MetaCyc_GHFS_581_MONOMER.
- H2O + D-fructofuranose 1,6-bisphosphate(4-) <=> beta-D-fructofuranose 6-phosphate(2-) + phosphate in the intracellular. D-Fructose-1,6-bisphosphate 1-phosphohydrolase (EC 3.1.3.11), encoded by vfu_A00577 or vfu_A00720 or vfu_A00576 or MetaCyc_GHFS_582_MONOMER or MetaCyc_GHFS_722_MONOMER.
- beta-D-fructofuranose 6-phosphate(2-) <=> alpha-D-glucose 6-phosphate(2-) in the intracellular. alpha-D-Glucose 6-phosphate ketol-isomerase (EC 5.3.1.9), encoded by vfu_A03142 or MetaCyc_GHFS_3112_MONOMER or MetaCyc_GHFS_3113_MONOMER.
- 2 H(+) + alpha-D-glucose 6-phosphate(2-) + Protein histidine <=> D-glucopyranose + Protein N(pi)-phospho-L-histidine in the intracellular. Protein-N(pai)-phosphohistidine:sugar N(pai)-phosphotransferase (EC 2.7.1.69), encoded by vfu_A01317 or vfu_A01319 or vfu_A02638 or vfu_A03016.
- 2 H(+) + arbutin 6-phosphate + Protein histidine <=> hydroquinone O-beta-D-glucopyranoside + Protein N(pi)-phospho-L-histidine in the intracellular. Protein-N(pai)-phosphohistidine:sugar N(pai)-phosphotransferase (EC 2.7.1.69), encoded by vfu_A02638.
- 2 H(+) + salicin-6-phosphate + Protein histidine <=> salicin + Protein N(pi)-phospho-L-histidine in the intracellular. Protein-N(pai)-phosphohistidine:sugar N(pai)-phosphotransferase (EC 2.7.1.69), encoded by vfu_A02638.
- alpha-D-glucose 6-phosphate(2-) <=> alpha-D-glucose 1-phosphate(2-) in the intracellular. alpha-D-Glucose 1-phosphate 1,6-phosphomutase (EC 5.4.2.10, 5.4.2.2, 5.4.2.5, 5.4.2.6, 5.4.2.8), encoded by vfu_A01226 or MetaCyc_GHFS_906_MONOMER or MetaCyc_GHFS_935_MONOMER or MetaCyc_GHFS_1241_MONOMER.
- alpha-D-glucose 6-phosphate(2-) <=> beta-D-glucose 6-phosphate(2-) in the intracellular. alpha-D-Glucose 6-phosphate ketol-isomerase (EC 5.1.3.15, 5.3.1.9), encoded by vfu_A03142 or vfu_A02489.
- beta-D-fructofuranose 6-phosphate(2-) <=> beta-D-glucose 6-phosphate(2-) in the intracellular. D-glucose-6-phosphate aldose-ketose-isomerase (EC 5.3.1.9), encoded by vfu_A03142 or MetaCyc_GHFS_3415_MONOMER or MetaCyc_GHFS_4223_MONOMER or MetaCyc_GHFS_3112_MONOMER or MetaCyc_GHFS_3113_MONOMER.
- H2O + arbutin 6-phosphate <=> hydroquinone + beta-D-glucose 6-phosphate(2-) in the intracellular. Arbutin 6-phosphate glucohydrolase (EC 3.2.1.86), encoded by vfu_A01486 or MetaCyc_GHFS_1492_MONOMER.
- H2O + salicin-6-phosphate <=> salicyl alcohol + beta-D-glucose 6-phosphate(2-) in the intracellular. Salicin 6-phosphate glucohydrolase (EC 3.2.1.86), encoded by vfu_A01486 or MetaCyc_GHFS_1492_MONOMER.
- H(+) + beta-D-glucose 6-phosphate(2-) + ADP <=> beta-D-glucose + ATP in the intracellular. ATP:beta-D-glucose 6-phosphotransferase (EC 2.7.1.1, 2.7.1.2), no gene assigned.
- beta-D-glucose <=> alpha-D-glucose in the intracellular. D-glucose 1-epimerase (EC 5.1.3.3), encoded by vfu_A02848 or MetaCyc_GHFS_2456_MONOMER or MetaCyc_GHFS_2808_MONOMER.
- H(+) + AMP + D-fructofuranose 1,6-bisphosphate(4-) <=> ADP + beta-D-fructofuranose 6-phosphate(2-) in the intracellular. ADP:D-fructose-6-phosphate 1-phosphotransferase (EC 2.7.1.146), encoded by vfu_A00576 or vfu_A00577 or vfu_A00720.

Subsystem: Glycolysis / Gluconeogenesis